Reactions with no subsystem in Hahella chejuensis (strain KCTC 2396) (part 2 of 6)
Subsystem of Path2Models BMID000000141865, a genome-scale metabolic model of Hahella chejuensis (strain KCTC 2396). It holds 852 reactions and 685 genes.

152. diphosphate phosphohydrolase (MNXR4373_i), EC 3.6.1.1
   H(+) + 2 phosphate <=> diphosphate(3-) + H2O  (intracellular)
   Genes: MetaCyc_GHAL_1019_MONOMER

153. MNXR63935_i, EC 2.5.1.75
   Dimethylallyl diphosphate + polynucleotide <=> diphosphate(3-) + a tRNA containing N6-dimethylallyladenosine  (intracellular)
   Genes: MetaCyc_GHAL_2159_MONOMER or MetaCyc_GHAL_5187_MONOMER

154. MNXR55148_i
   H(+) + ATP + coenzyme gamma-F420-2(4-) <=> H(+) + diphosphate(3-) + coenzyme F390 (adenosine)  (intracellular)
   Genes: MetaCyc_GHAL_2630_MONOMER or MetaCyc_GHAL_5324_MONOMER

155. MNXR63945_i, EC 3.1.7.2
   H(+) + diphosphate(3-) + GTP <=> H(+) + guanosine 3'-diphosphate 5'-triphosphate + H2O  (intracellular)
   Genes: MetaCyc_GHAL_1738_MONOMER

156. MNXR24870_i, EC 2.7.7.59
   diphosphate(3-) + a uridylylated PII protein <=> a PII protein + UTP (3-)  (intracellular)
   Genes: MetaCyc_GHAL_5063_MONOMER

157. MNXR14429_i, EC 3.1.3.2, 3.6.1.29, 3.6.1.5
   H(+) + 2 H(+) + UMP(2-) + 2 phosphate <=> UTP (3-) + 2 H2O  (intracellular)

158. MNXR24364_i
   H2O + an oxidized flavodoxin + dUTP(3-) <=> UTP (3-) + a reduced flavodoxin  (intracellular)

159. MNXR24365_i
   H2O + dATP + an oxidized flavodoxin <=> ATP + a reduced flavodoxin  (intracellular)

160. MNXR24366_i
   H2O + dGTP(3-) + an oxidized flavodoxin <=> a reduced flavodoxin + GTP  (intracellular)

161. MNXR49917_i, EC 1.97.1.4
   S-adenosyl-L-methionine + a reduced flavodoxin + a [formate C acetyltransferase]-glycine <=> a [formate C acetyltransferase]-glycin -2-yl radical + a flavodoxin semiquinone + 5'-deoxyadenosine + L-methionine zwitterion  (intracellular)
   Genes: MetaCyc_GHAL_5031_MONOMER

162. MNXR49040_i, EC 2.8.1.6
   H(+) + biotin + 2 5'-deoxyadenosine + 2 L-methionine zwitterion + an unsulfurated sulfur acceptor <=> dethiobiotin(1-) + 2 S-adenosyl-L-methionine + S-sulfanyl-[acceptor]  (intracellular)
   Genes: MetaCyc_GHAL_5174_MONOMER

163. MNXR49860_i, EC 2.8.1.-
   H(+) + S-adenosyl-L-homocysteine + 5'-deoxyadenosine + L-methionine zwitterion + an unsulfurated sulfur acceptor + 2-methylthio-N-6-isopentyl adenosine-37 tRNA <=> 2 S-adenosyl-L-methionine + N-6-isopentyl adenosine-37 tRNA + S-sulfanyl-[acceptor]  (intracellular)
   Genes: MetaCyc_GHAL_5154_MONOMER

164. MNXR49618_i
   an L-cysteine desulfurase + S-sulfanyl-[acceptor] <=> an [L-cysteine desulfurase]-S-sulfanyl-L-cysteine + a sulfur acceptor  (intracellular)
   Genes: MetaCyc_GHAL_4279_MONOMER

165. MNXR22265_i
   AMP + an L-cysteine desulfurase + a thiocarboxy-adenylated-[ThiS-Protein] <=> an [L-cysteine desulfurase]-S-sulfanyl-L-cysteine + a carboxy-adenylated-[ThiS sulfur-carrier protein]  (intracellular)

166. MNXR24160_i, EC 2.8.1.7
   L-cysteine zwitterion + an L-cysteine desulfurase <=> L-alanine zwitterion + an [L-cysteine desulfurase]-S-sulfanyl-L-cysteine  (intracellular)
   Genes: MetaCyc_GHAL_4279_MONOMER

167. MNXR37414_i, EC 2.3.1.47
   H(+) + a pimelyl-[acp] + L-alanine zwitterion <=> 8-amino-7-oxononanoic acid zwitterion + CO(2) + holo-[acyl-carrier protein]  (intracellular)
   Genes: MetaCyc_GHAL_5173_MONOMER

168. MNXR47463_i, EC 2.3.1.41
   CO(2) + an acetoacetyl-[acp] + holo-[acyl-carrier protein] <=> acetyl-[acyl-carrier protein] + a malonyl-[acp]  (intracellular)
   Genes: MetaCyc_GHAL_2549_MONOMER or MetaCyc_GHAL_4101_MONOMER or MetaCyc_GHAL_5321_MONOMER or MetaCyc_GHAL_5500_MONOMER or MetaCyc_GHAL_6203_MONOMER or MetaCyc_GHAL_5546_MONOMER

169. MNXR62017_i, EC 2.3.1.39
   H(+) + holo-[acyl-carrier protein] + malonyl-CoA <=> CoA + a malonyl-[acp]  (intracellular)
   Genes: MetaCyc_GHAL_3308_MONOMER or MetaCyc_GHAL_3346_MONOMER or MetaCyc_GHAL_5917_MONOMER or MetaCyc_GHAL_2069_MONOMER or MetaCyc_GHAL_5546_MONOMER

170. MNXR36778_i, EC 2.3.1.179
   a 3-oxo-cis-vaccenoyl-[acp] + CO(2) + holo-[acyl-carrier protein] <=> a palmitoleoyl-[acp] + a malonyl-[acp]  (intracellular)

171. MNXR37790_i
   a 3-oxo-petroslinoyl-[acp] + CO(2) + holo-[acyl-carrier protein] <=> a Δ4-hexadecenoyl-[acp] + a malonyl-[acp]  (intracellular)

172. MNXR37931_i
   a cis-Δ3-decenoyl-[acp] + a malonyl-[acp] <=> a 3-oxo-cis-Δ5-dodecenoyl-[acp] + CO(2) + holo-[acyl-carrier protein]  (intracellular)
   Genes: MetaCyc_GHAL_2549_MONOMER or MetaCyc_GHAL_4101_MONOMER or MetaCyc_GHAL_5321_MONOMER or MetaCyc_GHAL_5500_MONOMER or MetaCyc_GHAL_6203_MONOMER

173. MNXR24130_i, EC 1.1.1.100
   H(+) + a 3-oxo-cis-Δ5-dodecenoyl-[acp] + NADPH <=> a 3R-hydroxy cis Δ5-dodecenoyl-[acp] + NADP(+)  (intracellular)
   Genes: MetaCyc_GHAL_2070_MONOMER or MetaCyc_GHAL_4437_MONOMER or MetaCyc_GHAL_4952_MONOMER

174. MNXR24131_i, EC 4.2.1.59
   a trans-Δ3-cis-Δ5-dodecenoyl-[acp] + H2O <=> a 3R-hydroxy cis Δ5-dodecenoyl-[acp]  (intracellular)

175. MNXR1028_i, EC 1.1.1.270, 1.1.1.51
   H(+) + zymosterone + NADPH <=> NADP(+) + zymosterol  (intracellular)

176. MNXR64138_i, EC 1.1.1.170
   CO(2) + zymosterone + NADPH <=> NADP(+) + 4-carboxyzymosterol  (intracellular)
   Genes: MetaCyc_GHAL_5322_MONOMER

177. MNXR56352_i
   H2O + NADP(+) + 4-carboxyzymosterol <=> dioxygen + NADPH + zymosterol intermediate 1b  (intracellular)

178. MNXR56355_i
   2 H2O + NADP(+) + zymosterol intermediate 1b <=> H(+) + dioxygen + NADPH + zymosterol intermediate 1a  (intracellular)

179. MNXR56227_i
   H2O + NADP(+) + zymosterol intermediate 1a <=> H(+) + 4alpha-methylzymosterol + dioxygen + NADPH  (intracellular)

180. MNXR61914_i, EC 1.9.3.1
   2 H2O + 4 ferricytochrome c <=> 4 a reduced c-type cytochrome + dioxygen  (intracellular)
   Genes: MetaCyc_GHAL_47_MONOMER or MetaCyc_GHAL_48_MONOMER or MetaCyc_GHAL_49_MONOMER or MetaCyc_GHAL_2203_MONOMER or MetaCyc_GHAL_2205_MONOMER or MetaCyc_GHAL_2206_MONOMER

181. MNXR63084_i
   a reduced c-type cytochrome + an oxidized cytochrome c554 <=> a reduced cytochrome c554 + ferricytochrome c  (intracellular)

182. MNXR63083_i, EC 1.7.2.-
   3 H(+) + a reduced c-type cytochrome + nitric oxide <=> ferricytochrome c + hydroxylamine  (intracellular)

183. MNXR62051_i, EC 1.7.2.1
   H2O + nitric oxide + ferricytochrome c <=> 2 H(+) + nitrite + a reduced c-type cytochrome  (intracellular)

184. MNXR61976_i, EC 1.7.2.-
   H2O + 2 ferricytochrome c + hydroxylamine <=> 5 H(+) + nitrite + 2 a reduced c-type cytochrome  (intracellular)

185. MNXR61999_i, EC 1.1.2.3
   (S)-lactate + 2 ferricytochrome c <=> 2 a reduced c-type cytochrome + pyruvate  (intracellular)
   Genes: MetaCyc_GHAL_1616_MONOMER

186. MNXR62554_i, EC 1.7.2.4
   H2O + 2 ferricytochrome c + dinitrogen <=> 2 H(+) + 2 a reduced c-type cytochrome + dinitrogen oxide  (intracellular)
   Genes: MetaCyc_GHAL_3250_MONOMER

187. MNXR61449_i, EC 1.10.2.2
   2 a reduced c-type cytochrome + L-glutamine residue <=> an ubiquinol + 2 ferricytochrome c  (intracellular)
   Genes: MetaCyc_GHAL_5691_MONOMER

188. MNXR63906_i, EC 1.10.3.-
   4 H(+) + 2 H2O + 2 L-glutamine residue <=> 4 H(+) + 2 an ubiquinol + dioxygen  (intracellular)
   Genes: MetaCyc_GHAL_669_MONOMER or MetaCyc_GHAL_670_MONOMER

189. MNXR62587_i, EC 1.10.3.10, 1.10.3.11
   5 H(+) + 2 H2O + 2 L-glutamine residue <=> 5 H(+) + 2 an ubiquinol + dioxygen  (intracellular)
   Genes: MetaCyc_GHAL_669_MONOMER or MetaCyc_GHAL_670_MONOMER

190. MNXR63900_i, EC 1.1.5.3
   L-glutamine residue + sn-glycerol 3-phosphate(2-) <=> an ubiquinol + glycerone phosphate  (intracellular)
   Genes: MetaCyc_GHAL_4012_MONOMER or MetaCyc_GHAL_4444_MONOMER or MetaCyc_GHAL_5793_MONOMER

191. MNXR21696_i, EC 2.1.1.64
   H(+) + an ubiquinol + S-adenosyl-L-homocysteine <=> S-adenosyl-L-methionine + a demethylated ubiquinol  (intracellular)
   Genes: MetaCyc_GHAL_4175_MONOMER

192. MNXR32316_i, EC 2.1.1.152
   H(+) + S-adenosyl-L-homocysteine + acetate + precorrin-6A <=> precorrin-5(8-) + S-adenosyl-L-methionine + H2O  (intracellular)

193. MNXR36765_i, EC 2.1.1.131
   2 H(+) + precorrin-4(8-) + S-adenosyl-L-homocysteine <=> S-adenosyl-L-methionine + precorrin-3B  (intracellular)
   Genes: MetaCyc_GHAL_6275_MONOMER

194. MNXR9219_i, EC 2.1.1.196
   2 H(+) + S-adenosyl-L-methionine + cobalt-precorrin-7 <=> CO(2) + S-adenosyl-L-homocysteine + cobalt-precorrin-8x  (intracellular)
   Genes: MetaCyc_GHAL_6272_MONOMER

195. MNXR37818_i
   cobalt-precorrin-8x <=> cobyrinate  (intracellular)
   Genes: MetaCyc_GHAL_6271_MONOMER

196. MNXR63614_i, EC 6.3.5.11
   2 H2O + 2 ATP + 2 L-glutamine zwitterion + cobyrinate <=> 3 H(+) + 2 ADP + 2 L-glutamate + 2 phosphate + cob(II)yrinic acid a,c diamide(4-)  (intracellular)
   Genes: MetaCyc_GHAL_6267_MONOMER

197. MNXR62101_i, EC 1.16.8.1
   3 H(+) + flavin mononucleotide + 2 cob(I)yrinate a,c-diamide <=> FMNH2 + 2 cob(II)yrinic acid a,c diamide(4-)  (intracellular)
   Genes: MetaCyc_GHAL_6260_MONOMER

198. MNXR23444_i, EC 1.14.99.40
   H(+) + NADH(2-) + FMNH2 + dioxygen <=> 5,6-dimethylbenzimidazole + D-erythrose 4-phosphate(2-) + unknown + NAD(+)  (intracellular)
   Genes: MetaCyc_GHAL_6260_MONOMER

199. MNXR24134_i
   selenophosphate + tRNA containing 5-methylaminomethyl-2-thiouridylate <=> tRNA containing 5-methylaminomethyl-2-selenouridine + unknown  (intracellular)
   Genes: MetaCyc_GHAL_233_MONOMER

200. MNXR24110_i, EC 1.8.1.4
   H(+) + NADH(2-) + a [pyruvate dehydrogenase E2 protein] N6-lipoyl-L-lysine <=> a [pyruvate dehydrogenase E2 protein] N6-dihydrolipoyl-L-lysine + NAD(+)  (intracellular)

201. MNXR24111_i, EC 2.3.1.12
   CoA + a [pyruvate dehydrogenase E2 protein] N6-S-acetyldihydrolipoyl-L-lysine <=> a [pyruvate dehydrogenase E2 protein] N6-dihydrolipoyl-L-lysine + acetyl-CoA(4-)  (intracellular)
   Genes: MetaCyc_GHAL_1220_MONOMER or MetaCyc_GHAL_3536_MONOMER

202. RXN-13870
   3-amino-4-hydroxybenzoate: C7H6NO3 + acetyl-CoA(4-) <=> 3-acetylamino-4-hydroxybenzoate: C9H8NO4 + CoA  (intracellular)
   Genes: MetaCyc_GHAL_5374_MONOMER

203. RXN-13871
   3-amino-4-hydroxybenzaldehyde + acetyl-CoA(4-) <=> 3-acetylamino-4-hydroxybenzaldehyde: C9H9NO3 + CoA  (intracellular)
   Genes: MetaCyc_GHAL_5374_MONOMER

204. Acetyl-CoA:N-hydroxyarylamine O-acetyltransferase (MNXR60760_i), EC 2.3.1.118
   CoA + N-acetoxyarylamine <=> an N-hydroxy-arylamine + acetyl-CoA(4-)  (intracellular)
   Genes: MetaCyc_GHAL_5374_MONOMER

205. MNXR61888_i, EC 2.3.1.5
   aromatic amine + acetyl-CoA(4-) <=> CoA + N-phenylacetamide  (intracellular)
   Genes: MetaCyc_GHAL_5374_MONOMER

206. MNXR63000_i
   H(+) + CoA + H2O + N-acetylglutaminylglutamine <=> acetyl-CoA(4-) + 2 L-glutamine zwitterion  (intracellular)
   Genes: MetaCyc_GHAL_1594_MONOMER

207. MNXR22346_i, EC 3.1.2.-
   H2O + 3-[(3aS,4S,5R,7aS)-5-hydroxy-7a-methyl-1-oxo-octahydro-1H-inden-4-yl]-3-oxopropanoyl-CoA <=> H(+) + 3-[(3aS,4S,5R,7aS)-5-hydroxy-7a-methyl-1-oxo-octahydro-1H-indene-4-carboxylate + acetyl-CoA(4-)  (intracellular)

208. MNXR63875_i, EC 6.4.1.2
   a biotinylated [BCCP dimer] + malonyl-CoA <=> a carboxylated-biotinylated [BCCP dimer] + acetyl-CoA(4-)  (intracellular)
   Genes: MetaCyc_GHAL_1789_MONOMER or MetaCyc_GHAL_2352_MONOMER or MetaCyc_GHAL_5801_MONOMER or MetaCyc_GHAL_6489_MONOMER

209. MNXR20175_i, EC 6.3.4.14
   H(+) + a carboxylated-biotinylated [BCCP dimer] + ADP + phosphate <=> ATP + bicarbonate + a biotinylated [BCCP dimer]  (intracellular)

210. MNXR62331_i, EC 1.2.1.27
   H(+) + NADH(2-) + bicarbonate + propanoyl-CoA <=> CoA + H2O + NAD(+) + (S)-methylmalonate semialdehyde  (intracellular)

211. RXN-14056
   (R)-methylmalonate-semialdehyde <=> (S)-methylmalonate semialdehyde  (intracellular)

212. MNXR22917_i, EC 1.8.1.4
   H(+) + NADH(2-) + a [2-oxoglutarate dehydrogenase E2 protein] N6-lipoyl-L-lysine <=> a [2-oxoglutarate dehydrogenase E2 protein] N6-dihydrolipoyl-L-lysine + NAD(+)  (intracellular)

213. MNXR63852_i, EC 2.3.1.61
   H(+) + a [2-oxoglutarate dehydrogenase E2 protein] N6-dihydrolipoyl-L-lysine + succinyl-CoA <=> CoA + a [2-oxoglutarate dehydrogenase E2 protein] N6-S-succinyldihydrolipoyl-L-lysine  (intracellular)
   Genes: MetaCyc_GHAL_4564_MONOMER

214. MNXR19607_i, EC 1.2.4.2
   2 H(+) + a [2-oxoglutarate dehydrogenase E2 protein] N6-lipoyl-L-lysine + 2-oxoglutarate <=> a [2-oxoglutarate dehydrogenase E2 protein] N6-S-succinyldihydrolipoyl-L-lysine + CO(2)  (intracellular)
   Genes: MetaCyc_GHAL_4565_MONOMER

215. MNXR63793_i, EC 2.3.1.41
   H(+) + a hexanoyl-[acp] + malonyl-CoA <=> CoA + CO(2) + a 3-oxo-octanoyl-[acp]  (intracellular)
   Genes: MetaCyc_GHAL_2321_MONOMER or MetaCyc_GHAL_5546_MONOMER

216. MNXR63796_i, EC 2.3.1.41
   H(+) + a dodecanoyl-[acp] + malonyl-CoA <=> CoA + CO(2) + a 3-oxo-myristoyl-[acp]  (intracellular)
   Genes: MetaCyc_GHAL_2321_MONOMER or MetaCyc_GHAL_5546_MONOMER

217. MNXR63862_i, EC 4.1.1.41
   H(+) + (R)-methylmalonyl-CoA <=> CO(2) + propanoyl-CoA  (intracellular)
   Genes: MetaCyc_GHAL_3778_MONOMER or MetaCyc_GHAL_5544_MONOMER

218. MNXR63861_i, EC 2.8.3.-
   propionate + succinyl-CoA <=> succinate(2-) + propanoyl-CoA  (intracellular)

219. MNXR62031_i, EC 4.1.1.41
   H(+) + (S)-methylmalonyl-CoA <=> CO(2) + propanoyl-CoA  (intracellular)
   Genes: MetaCyc_GHAL_3778_MONOMER or MetaCyc_GHAL_5544_MONOMER

220. MNXR62675_i, EC 1.2.1.-
   H(+) + NADH(2-) + propanoyl-CoA <=> CoA + NAD(+) + propanal  (intracellular)

221. MNXR61938_i, EC 6.5.1.2
   DNA + NAD(+) + (deoxynucleotides)(m) <=> AMP + beta-nicotinamide D-ribonucleotide + (deoxynucleotides)(m)  (intracellular)
   Genes: MetaCyc_GHAL_4550_MONOMER

222. L-Histidinol:NAD+ oxidoreductase (MNXR2968_i), EC 1.1.1.23
   3 H(+) + 2 NADH(2-) + L-histidine zwitterion <=> L-histidinol(1+) + H2O + 2 NAD(+)  (intracellular)
   Genes: MetaCyc_GHAL_5112_MONOMER

223. fluoroacetaldehyde:NAD+ oxidoreductase (MNXR8037_i), EC 1.2.1.69
   H2O + fluoroacetaldehyde + NAD(+) <=> 2 H(+) + NADH(2-) + fluoroacetate  (intracellular)

224. MNXR26379_i, EC 1.17.1.4
   2 H(+) + NADH(2-) + urate <=> 9H-xanthine + H2O + NAD(+)  (intracellular)
   Genes: MetaCyc_GHAL_1056_MONOMER or MetaCyc_GHAL_1057_MONOMER

225. MNXR6821_i, EC 1.1.1.11
   H(+) + NADH(2-) + D-xylulose <=> D-arabinitol + NAD(+)  (intracellular)
   Genes: MetaCyc_GHAL_1244_MONOMER

226. (S)-3-methyl-2-oxopentanoate:NAD+ 2-oxidoreductase (CoA-methylbutanoylating) (MNXR32040_i), EC 1.2.1.-, 1.2.1.25
   CoA + (S)-3-methyl-2-oxovalerate + NAD(+) <=> NADH(2-) + CO(2) + 2-methylbutanoyl-CoA  (intracellular)
   Genes: MetaCyc_GHAL_3537_MONOMER

227. MNXR36760_i, EC 1.3.8.5
   an oxidized electron-transfer flavoprotein + 2-methylbutanoyl-CoA <=> a reduced electron-transfer flavoprotein + 2-methylbut-2-enoyl-CoA  (intracellular)

228. MNXR20180_i, EC 1.3.8.1
   crotonoyl-CoA(4-) + a reduced electron-transfer flavoprotein <=> an oxidized electron-transfer flavoprotein + butanoyl-CoA  (intracellular)

229. MNXR63112_i, EC 1.3.8.7
   an oxidized electron-transfer flavoprotein + decanoyl-CoA <=> a reduced electron-transfer flavoprotein + trans-dec-2-enoyl-CoA  (intracellular)
   Genes: MetaCyc_GHAL_620_MONOMER or MetaCyc_GHAL_1020_MONOMER or MetaCyc_GHAL_1621_MONOMER or MetaCyc_GHAL_2734_MONOMER or MetaCyc_GHAL_3311_MONOMER or MetaCyc_GHAL_3775_MONOMER or MetaCyc_GHAL_4253_MONOMER or MetaCyc_GHAL_5166_MONOMER or MetaCyc_GHAL_5167_MONOMER or MetaCyc_GHAL_5542_MONOMER or MetaCyc_GHAL_5581_MONOMER or MetaCyc_GHAL_5816_MONOMER or MetaCyc_GHAL_5915_MONOMER or MetaCyc_GHAL_6427_MONOMER

230. MNXR62459_i, EC 1.3.8.7
   an oxidized electron-transfer flavoprotein + a medium-chain 2,3,4-saturated fatty acyl CoA <=> a reduced electron-transfer flavoprotein + a medium-chain trans-2,3-dehydroacyl-CoA  (intracellular)
   Genes: MetaCyc_GHAL_620_MONOMER or MetaCyc_GHAL_1020_MONOMER or MetaCyc_GHAL_1621_MONOMER or MetaCyc_GHAL_2734_MONOMER or MetaCyc_GHAL_3311_MONOMER or MetaCyc_GHAL_3775_MONOMER or MetaCyc_GHAL_4253_MONOMER or MetaCyc_GHAL_5166_MONOMER or MetaCyc_GHAL_5167_MONOMER or MetaCyc_GHAL_5542_MONOMER or MetaCyc_GHAL_5581_MONOMER or MetaCyc_GHAL_5816_MONOMER or MetaCyc_GHAL_5915_MONOMER or MetaCyc_GHAL_6427_MONOMER

231. MNXR61857_i, EC 1.3.8.-
   an oxidized electron-transfer flavoprotein + a 2,3,4-saturated fatty acyl CoA <=> a reduced electron-transfer flavoprotein + a trans-2-enoyl-CoA  (intracellular)
   Genes: MetaCyc_GHAL_620_MONOMER or MetaCyc_GHAL_1020_MONOMER or MetaCyc_GHAL_1621_MONOMER or MetaCyc_GHAL_2734_MONOMER or MetaCyc_GHAL_3311_MONOMER or MetaCyc_GHAL_3775_MONOMER or MetaCyc_GHAL_4253_MONOMER or MetaCyc_GHAL_5166_MONOMER or MetaCyc_GHAL_5167_MONOMER or MetaCyc_GHAL_5542_MONOMER or MetaCyc_GHAL_5581_MONOMER or MetaCyc_GHAL_5816_MONOMER or MetaCyc_GHAL_5915_MONOMER or MetaCyc_GHAL_6427_MONOMER

232. MNXR22911_i, EC 4.2.1.119
   H2O + a trans-2-enoyl-CoA <=> a (3R)-3-hydroxyacyl-CoA  (intracellular)
   Genes: MetaCyc_GHAL_618_MONOMER or MetaCyc_GHAL_2407_MONOMER or MetaCyc_GHAL_3777_MONOMER or MetaCyc_GHAL_4861_MONOMER or MetaCyc_GHAL_5543_MONOMER

233. MNXR22956_i, EC 4.2.1.17
   a cis-2-enoyl-CoA + H2O <=> a (3R)-3-hydroxyacyl-CoA  (intracellular)
   Genes: MetaCyc_GHAL_618_MONOMER or MetaCyc_GHAL_2407_MONOMER or MetaCyc_GHAL_3777_MONOMER or MetaCyc_GHAL_4861_MONOMER or MetaCyc_GHAL_5543_MONOMER or MetaCyc_GHAL_619_MONOMER or MetaCyc_GHAL_1510_MONOMER or MetaCyc_GHAL_1605_MONOMER or MetaCyc_GHAL_5569_MONOMER

234. MNXR62894_i, EC 1.1.1.36
   H(+) + 3-oxo-fatty acyl-CoA(4-) + NADPH <=> NADP(+) + a (3R)-3-hydroxyacyl-CoA  (intracellular)
   Genes: MetaCyc_GHAL_4816_MONOMER

235. MNXR1262_i
   H(+) + cobalt-precorrin-6A + NADPH <=> cobalt-precorrin-6B + NADP(+)  (intracellular)
   Genes: MetaCyc_GHAL_6269_MONOMER

236. MNXR17541_i, EC 2.1.1.-
   H(+) + S-adenosyl-L-homocysteine + cobalt-precorrin-7 <=> S-adenosyl-L-methionine + cobalt-precorrin-6B  (intracellular)
   Genes: MetaCyc_GHAL_6272_MONOMER

237. MNXR37816_i, EC 2.1.1.131
   H(+) + S-adenosyl-L-methionine + cobalt-precorrin-3 <=> S-adenosyl-L-homocysteine + cobalt-precorrin-4  (intracellular)
   Genes: MetaCyc_GHAL_6275_MONOMER

238. MNXR37817_i, EC 2.1.1.133
   S-adenosyl-L-homocysteine + cobalt-precorrin-5A <=> S-adenosyl-L-methionine + cobalt-precorrin-4  (intracellular)
   Genes: MetaCyc_GHAL_6276_MONOMER

239. MNXR37815_i, EC 2.1.1.151
   H(+) + S-adenosyl-L-homocysteine + cobalt-precorrin-3 <=> S-adenosyl-L-methionine + cobalt-precorrin-2  (intracellular)
   Genes: MetaCyc_GHAL_6273_MONOMER

240. MNXR63613_i, EC 4.99.1.3
   4 H(+) + cobalt-precorrin-2 <=> precorrin-2(7-) + Co(2+)  (intracellular)

241. MNXR6043_i, EC 2.1.1.107
   S-adenosyl-L-homocysteine + precorrin-2(7-) <=> S-adenosyl-L-methionine + precorrin-1(8-)  (intracellular)
   Genes: MetaCyc_GHAL_2364_MONOMER

242. S-adenosyl-L-methionine:uroporphyrinogen-III C-methyltransferase (MNXR5475_i), EC 2.1.1.107
   H(+) + S-adenosyl-L-homocysteine + precorrin-1(8-) <=> S-adenosyl-L-methionine + uroporphyrinogen III(8-)  (intracellular)

243. MNXR19361_i, EC 2.1.1.77
   H(+) + S-adenosyl-L-homocysteine + a protein L-β-isoaspartate α-methyl ester <=> S-adenosyl-L-methionine + a [protein]-L-β-isoaspartate  (intracellular)
   Genes: MetaCyc_GHAL_1805_MONOMER

244. MNXR5286_i, EC 2.1.1.107
   H(+) + 2 S-adenosyl-L-homocysteine + precorrin-2(7-) <=> 2 S-adenosyl-L-methionine + uroporphyrinogen III(8-)  (intracellular)
   Genes: MetaCyc_GHAL_2364_MONOMER

245. MNXR9218_i, EC 2.1.1.195
   2 H(+) + S-adenosyl-L-homocysteine + cobalt-precorrin-6A <=> S-adenosyl-L-methionine + cobalt-precorrin-5B  (intracellular)
   Genes: MetaCyc_GHAL_6268_MONOMER

246. MNXR9226_i, EC 3.7.1.12
   H2O + cobalt-precorrin-5A <=> H(+) + cobalt-precorrin-5B + acetaldehyde  (intracellular)
   Genes: MetaCyc_GHAL_6274_MONOMER

247. MNXR24377_i, EC 1.14.11.33
   CO(2) + adenine + succinate(2-) + acetaldehyde <=> 1-ethyladenine + 2-oxoglutarate + dioxygen  (intracellular)
   Genes: MetaCyc_GHAL_413_MONOMER or MetaCyc_GHAL_5032_MONOMER

248. MNXR22082_i, EC 1.14.11.33
   H(+) + CO(2) + a nucleobase within DNA + succinate(2-) + formaldehyde <=> a methylated nucleobase within DNA + 2-oxoglutarate + dioxygen  (intracellular)
   Genes: MetaCyc_GHAL_413_MONOMER or MetaCyc_GHAL_5032_MONOMER

249. MNXR24376_i, EC 1.14.11.33
   H(+) + CO(2) + succinate(2-) + formaldehyde + cytosine <=> N3-methylcytosine + 2-oxoglutarate + dioxygen  (intracellular)
   Genes: MetaCyc_GHAL_413_MONOMER or MetaCyc_GHAL_5032_MONOMER

250. MNXR24375_i, EC 1.14.11.33
   H(+) + CO(2) + adenine + succinate(2-) + formaldehyde <=> N1-methyladenine + 2-oxoglutarate + dioxygen  (intracellular)
   Genes: MetaCyc_GHAL_413_MONOMER or MetaCyc_GHAL_5032_MONOMER

251. MNXR61480_i, EC 1.2.7.3
   CO(2) + 2 reduced ferredoxin + succinyl-CoA <=> CoA + 2 oxidized ferredoxin + 2-oxoglutarate  (intracellular)

252. dTDP-4-amino-4,6-dideoxy-D-galactose:2-oxoglutarate aminotransferase (MNXR33700_i), EC 2.6.1.-, 2.6.1.59
   dTDP-4-amino-4,6-dideoxy-D-galactose + 2-oxoglutarate <=> dTDP-4-dehydro-6-deoxy-alpha-D-glucose + L-glutamate  (intracellular)
   Genes: MetaCyc_GHAL_4655_MONOMER

253. MNXR63001_i
   L-glutamate + N-acetylglutaminylglutamine amide <=> L-glutamine zwitterion + N-acetylglutaminylglutamine  (intracellular)
   Genes: MetaCyc_GHAL_2522_MONOMER or MetaCyc_GHAL_3600_MONOMER

254. MNXR38010_i, EC 6.3.2.-
   ATP + alpha-N-peptidyl-L-glutamate + L-glutamate <=> a [protein] α-L-glu-α-L-glu + ADP + phosphate  (intracellular)
   Genes: MetaCyc_GHAL_5526_MONOMER

255. MNXR62712_i, EC 2.6.1.-
   H(+) + 2-oxoglutarate + an aminated amine donor <=> L-glutamate + a deaminated amine donor  (intracellular)

256. MNXR63637_i, EC 2.6.1.-
   H(+) + an aminated amine donor + vanillin <=> vanillylamine + a deaminated amine donor  (intracellular)
   Genes: MetaCyc_GHAL_2682_MONOMER

257. MNXR61606_i, EC 2.6.1.57
   2-oxoglutarate + aromatic amino acid <=> L-glutamate + an aromatic oxo-acid  (intracellular)
   Genes: MetaCyc_GHAL_4792_MONOMER or MetaCyc_GHAL_2688_MONOMER

258. MNXR37110_i, EC 6.3.2.17
   ATP + an N10-formyl-tetrahydrofolate + L-glutamate <=> ADP + an N10-formyl-tetrahydrofolate + phosphate  (intracellular)
   Genes: MetaCyc_GHAL_2353_MONOMER

259. MNXR22733_i, EC 3.5.4.9
   5,10-methenyl-tetrahydropteroyl-[γ-Glu](n) + H2O <=> an N10-formyl-tetrahydrofolate  (intracellular)
   Genes: MetaCyc_GHAL_2081_MONOMER

260. MNXR37935_i, EC 6.3.2.17
   a 5,10-methylene-tetrahydrofolate + ATP + L-glutamate <=> a 5,10-methylene-tetrahydrofolate + ADP + phosphate  (intracellular)
   Genes: MetaCyc_GHAL_2353_MONOMER

261. MNXR37108_i, EC 6.3.2.17
   a tetrahydrofolate-glutamate + ATP + L-glutamate <=> a tetrahydrofolate-glutamate + ADP + phosphate  (intracellular)
   Genes: MetaCyc_GHAL_2353_MONOMER

262. MNXR3069_i, EC 1.1.1.42
   D-threo-isocitrate(3-) + NADP(+) <=> CO(2) + 2-oxoglutarate + NADPH  (intracellular)
   Genes: MetaCyc_GHAL_2264_MONOMER or MetaCyc_GHAL_3085_MONOMER

263. MNXR61625_i
   CoA + 2-oxoglutarate + NAD(+) <=> NADH(2-) + CO(2) + succinyl-CoA  (intracellular)
   Genes: MetaCyc_GHAL_4563_MONOMER

264. MNXR63343_i, EC 2.3.1.109
   H(+) + N(2)-succinyl-L-ornithinate(1-) + CoA <=> L-ornithinium(1+) + succinyl-CoA  (intracellular)
   Genes: MetaCyc_GHAL_1875_MONOMER or MetaCyc_GHAL_1876_MONOMER

265. L-Ornithine:2-oxo-acid aminotransferase (MNXR14790_i), EC 2.6.1.13
   L-ornithinium(1+) + a 2-oxocarboxylate <=> L-glutamic 5-semialdehyde zwitterion + an L-amino acid  (intracellular)
   Genes: MetaCyc_GHAL_5823_MONOMER

266. MNXR61739_i, EC 3.4.11.1, 3.4.11.14, 3.4.11.16, 3.4.11.9, 3.4.16.5, 3.4.17.1, 3.4.17.18, 3.4.17.19
   H2O + a peptide <=> an L-amino acid + a peptide  (intracellular)
   Genes: MetaCyc_GHAL_317_MONOMER or MetaCyc_GHAL_991_MONOMER or MetaCyc_GHAL_1511_MONOMER or MetaCyc_GHAL_1907_MONOMER or MetaCyc_GHAL_2895_MONOMER or MetaCyc_GHAL_4777_MONOMER or MetaCyc_GHAL_1858_MONOMER or MetaCyc_GHAL_1029_MONOMER or MetaCyc_GHAL_2998_MONOMER or MetaCyc_GHAL_6092_MONOMER

267. MNXR36926_i, EC 3.4.13.9
   L-proline + an L-amino acid <=> a dipeptide with proline at carboxy terminal + H2O  (intracellular)
   Genes: MetaCyc_GHAL_6789_MONOMER

268. MNXR61958_i, EC 2.3.2.2
   5-L-glutamyl amino acid + a peptide <=> a (5-L-glutamyl)-L-peptide + an L-amino acid  (intracellular)
   Genes: MetaCyc_GHAL_6578_MONOMER

269. MNXR61741_i, EC 3.4.11.-, 3.4.11.13, 3.4.11.22, 3.4.11.23
   H2O + protein polypeptide chain <=> an L-amino acid + a peptide  (intracellular)
   Genes: MetaCyc_GHAL_317_MONOMER or MetaCyc_GHAL_991_MONOMER or MetaCyc_GHAL_1511_MONOMER or MetaCyc_GHAL_1907_MONOMER or MetaCyc_GHAL_2895_MONOMER or MetaCyc_GHAL_4777_MONOMER

270. MNXR61807_i, EC 3.4.24.-, 3.4.24.55, 3.4.24.76, 3.4.24.77
   H2O + protein polypeptide chain <=> a peptide  (intracellular)
   Genes: MetaCyc_GHAL_254_MONOMER or MetaCyc_GHAL_1295_MONOMER or MetaCyc_GHAL_2113_MONOMER or MetaCyc_GHAL_2442_MONOMER or MetaCyc_GHAL_3942_MONOMER

271. MNXR61783_i, EC 3.4.21.83, 3.4.24.16, 3.4.24.70
   oligopeptide <=> a peptide  (intracellular)
   Genes: MetaCyc_GHAL_254_MONOMER or MetaCyc_GHAL_1295_MONOMER or MetaCyc_GHAL_2113_MONOMER or MetaCyc_GHAL_2442_MONOMER or MetaCyc_GHAL_3942_MONOMER or MetaCyc_GHAL_43_MONOMER

272. MNXR61742_i, EC 3.4.11.15, 3.4.11.20, 3.4.11.21, 3.4.11.3, 3.4.11.6, 3.4.18.1, 3.4.21.-, 3.4.21.1, 3.4.21.10, 3.4.21.100, 3.4.21.102, 3.4.21.103, 3.4.21.106, 3.4.21.107, 3.4.21.108, 3.4.21.109, 3.4.21.112, 3.4.21.117, 3.4.21.118, 3.4.21.12, 3.4.21.19, 3.4.21.2, 3.4.21.20, 3.4.21.25, 3.4.21.26, 3.4.21.3, 3.4.21.34, 3.4.21.35, 3.4.21.36, 3.4.21.37, 3.4.21.39, 3.4.21.4, 3.4.21.48, 3.4.21.49, 3.4.21.50, 3.4.21.53, 3.4.21.57, 3.4.21.59, 3.4.21.61, 3.4.21.62, 3.4.21.63, 3.4.21.64, 3.4.21.65, 3.4.21.66, 3.4.21.67, 3.4.21.70, 3.4.21.71, 3.4.21.76, 3.4.21.78, 3.4.21.79, 3.4.21.80, 3.4.21.81, 3.4.21.82, 3.4.21.90, 3.4.21.91, 3.4.21.92, 3.4.21.93, 3.4.21.94, 3.4.21.96, 3.4.21.97, 3.4.21.99, 3.4.22.1, 3.4.22.10, 3.4.22.15, 3.4.22.16, 3.4.22.2, 3.4.22.25, 3.4.22.27, 3.4.22.3, 3.4.22.30, 3.4.22.31, 3.4.22.32, 3.4.22.33, 3.4.22.34, 3.4.22.35, 3.4.22.37, 3.4.22.38, 3.4.22.39, 3.4.22.41, 3.4.22.42, 3.4.22.43, 3.4.22.44, 3.4.22.46, 3.4.22.47, 3.4.22.48, 3.4.22.50, 3.4.22.51, 3.4.22.52, 3.4.22.6, 3.4.22.67, 3.4.22.7, 3.4.22.8, 3.4.23.1, 3.4.23.12, 3.4.23.16, 3.4.23.18, 3.4.23.19, 3.4.23.2, 3.4.23.20, 3.4.23.21, 3.4.23.22, 3.4.23.23, 3.4.23.24, 3.4.23.25, 3.4.23.26, 3.4.23.28, 3.4.23.29, 3.4.23.3, 3.4.23.30, 3.4.23.31, 3.4.23.32, 3.4.23.34, 3.4.23.40, 3.4.23.41, 3.4.23.42, 3.4.23.44, 3.4.23.47, 3.4.23.49, 3.4.23.5, 3.4.24.1, 3.4.24.11, 3.4.24.12, 3.4.24.15, 3.4.24.17, 3.4.24.18, 3.4.24.20, 3.4.24.21, 3.4.24.22, 3.4.24.23, 3.4.24.24, 3.4.24.25, 3.4.24.26, 3.4.24.27, 3.4.24.28, 3.4.24.29, 3.4.24.30, 3.4.24.31, 3.4.24.33, 3.4.24.34, 3.4.24.35, 3.4.24.36, 3.4.24.37, 3.4.24.38, 3.4.24.39, 3.4.24.40, 3.4.24.41, 3.4.24.42, 3.4.24.43, 3.4.24.44, 3.4.24.45, 3.4.24.46, 3.4.24.47, 3.4.24.48, 3.4.24.49, 3.4.24.50, 3.4.24.51, 3.4.24.52, 3.4.24.53, 3.4.24.54, 3.4.24.6, 3.4.24.60, 3.4.24.61, 3.4.24.62, 3.4.24.63, 3.4.24.65, 3.4.24.66, 3.4.24.67, 3.4.24.69, 3.4.24.72, 3.4.24.73, 3.4.24.74, 3.4.24.78, 3.4.24.81, 3.4.24.83, 3.4.24.85, 3.4.25.1, 5.3.4.1
   protein polypeptide chain <=> a peptide  (intracellular)
   Genes: MetaCyc_GHAL_254_MONOMER or MetaCyc_GHAL_1295_MONOMER or MetaCyc_GHAL_2113_MONOMER or MetaCyc_GHAL_2442_MONOMER or MetaCyc_GHAL_3942_MONOMER or MetaCyc_GHAL_1728_MONOMER or MetaCyc_GHAL_2063_MONOMER or MetaCyc_GHAL_2782_MONOMER or MetaCyc_GHAL_5464_MONOMER or MetaCyc_GHAL_2088_MONOMER or MetaCyc_GHAL_2298_MONOMER or MetaCyc_GHAL_1204_MONOMER or MetaCyc_GHAL_2091_MONOMER or MetaCyc_GHAL_961_MONOMER or MetaCyc_GHAL_1139_MONOMER or MetaCyc_GHAL_1711_MONOMER

273. MNXR61805_i, EC 3.4.24.3, 3.4.24.7
   a peptide <=> a collagen  (intracellular)
   Genes: MetaCyc_GHAL_5580_MONOMER

274. MNXR61744_i, EC 3.4.11.18
   H2O + a protein with N-terminal methionine <=> L-methionine zwitterion + a peptide  (intracellular)
   Genes: MetaCyc_GHAL_2879_MONOMER or MetaCyc_GHAL_3362_MONOMER or MetaCyc_GHAL_5062_MONOMER

275. MNXR63596_i, EC 1.8.4.11
   thioredoxin + a protein-L-methionine-(S)-S-oxide <=> thioredoxin disulfide + H2O + L-methionine zwitterion  (intracellular)
   Genes: MetaCyc_GHAL_2174_MONOMER

276. S-adenosyl-L-methionine:fluoride adenosyltransferase (MNXR8095_i), EC 2.5.1.63
   5'-deoxy-5'-fluoroadenosine + L-methionine zwitterion <=> S-adenosyl-L-methionine + fluoride  (intracellular)

277. R02961 (MNXR19359_i), EC 2.1.1.72
   H(+) + DNA-6-Methyl-Amino-Purines + S-adenosyl-L-homocysteine <=> DNA-Adenines + S-adenosyl-L-methionine  (intracellular)
   Genes: MetaCyc_GHAL_4843_MONOMER

278. MNXR62389_i, EC 2.1.1.197
   S-adenosyl-L-homocysteine + malonyl-CoA methyl ester <=> S-adenosyl-L-methionine + malonyl-CoA  (intracellular)

279. MNXR63809_i, EC 2.3.1.-
   holo-[acyl-carrier protein] + malonyl-CoA <=> CoA + a malonate decarboxylase (malonyl form)  (intracellular)
   Genes: MetaCyc_GHAL_3308_MONOMER or MetaCyc_GHAL_3346_MONOMER or MetaCyc_GHAL_5917_MONOMER